Cardiolipin Biosynthesis CL(14:0/16:1(9Z)/18:4(6Z,9Z,12Z,15Z)/20:5(5Z,8Z,11Z,14Z,17Z)) (SMP0628738)

Organism: Rattus norvegicus
Category: Metabolite Pathway / Metabolic
Propagated by homology from S

Summary
Cardiolipin (CL) is an important component of the inner mitochondrial membrane where it constitutes about 20% of the total lipid composition. It is essential for the optimal function of numerous enzymes that are involved in mitochondrial energy metabolism (Wikipedia). Cardiolipin biosynthesis occurs mainly in the mitochondria, but there also exists an alternative synthesis route for CDP-diacylglycerol that takes place in the endoplasmic reticulum. This second route may supplement this pathway. All membrane-localized enzymes are coloured dark green in the image. First, dihydroxyacetone phosphate (or glycerone phosphate) from glycolysis is used by the cytosolic enzyme glycerol-3-phosphate dehydrogenase [NAD(+)] to synthesize sn-glycerol 3-phosphate. Second, the mitochondrial outer membrane enzyme glycerol-3-phosphate acyltransferase esterifies an acyl-group to the sn-1 position of sn-glycerol 3-phosphate to form 1-acyl-sn-glycerol 3-phosphate (lysophosphatidic acid or LPA). Third, the enzyme 1-acyl-sn-glycerol-3-phosphate acyltransferase converts LPA into phosphatidic acid (PA or 1,2-diacyl-sn-glycerol 3-phosphate) by esterifying an acyl-group to the sn-2 position of the glycerol backbone. PA is then transferred to the inner mitochondrial membrane to continue cardiolipin synthesis. Fourth, magnesium-dependent phosphatidate cytidylyltransferase catalyzes the conversion of PA into CDP-diacylglycerol. Fifth, CDP-diacylglycerol--glycerol-3-phosphate 3-phosphatidyltransferase synthesizes phosphatidylglycerophosphate (PGP). Sixth, phosphatidylglycerophosphatase and protein-tyrosine phosphatase dephosphorylates PGP to form phosphatidylglycerol (PG). Last, cardiolipin synthase catalyzes the synthesis of cardiolipin by transferring a phosphatidyl group from a second CDP-diacylglycerol to PG. It requires a divalent metal cation cofactor.

References
PMID 15057822, PMID 22673903, PMID 15489334, PMID 15632090